GintestinalisAssemblageADH (maureencarey/paradigm): Glycine and Serine Metabolism
Organism: an organism or community that the file does not name
4 reactions and 5 genes.
The model file names no subsystems; reactions are grouped by the subsystem or pathway that their identifiers have in BiGG, VMH, KEGG or MetaCyc, so a group may be only a fragment of its pathway.

reaction | equation | compartment | EC | gene rule | PMID
DSERDHr: D-serine dehydrogenase | NADP+ + D-Serine → 2-Aminomalonate semialdehyde + H+ + NADPH | cytosol | - | DHA2_151351-t26_1-p1 | -
SERD_L: L-serine deaminase | L-Serine → Ammonium + Pyruvate | cytosol | 4.3.1.15, 4.3.1.17, 4.3.1.19 | (DHA2_15090-t26_1-p1 and DHA2_15090-t26_1-p1) or DHA2_12108-t26_1-p1 or DHA2_15090-t26_1-p1 or DHA2_24662-t26_1-p1 | -
GLYAT: Glycine C-acetyltransferase | Acetyl-CoA + Glycine → L-2-Amino-3-oxobutanoate + CoA | cytosol | 2.3.1.29, 2.3.1.37 | DHA2_14374-t26_1-p1 | -
LSERDHr: L-serine dehydrogenase | NADP+ + L-Serine → 2-Aminomalonate semialdehyde + H+ + NADPH | cytosol | 1.1.1.276 | DHA2_151351-t26_1-p1 | -

Genes: DHA2_151351-t26_1-p1, DHA2_15090-t26_1-p1, DHA2_12108-t26_1-p1, DHA2_24662-t26_1-p1, DHA2_14374-t26_1-p1